KBase model GCF_000011325.1: Streptomycin biosynthesis
Organism: Corynebacterium glutamicum ATCC 13032
6 reactions and 8 genes.
The model file names no subsystems; reactions are grouped by the subsystem or pathway that their identifiers have in BiGG, VMH, KEGG or MetaCyc, so a group may be only a fragment of its pathway.

reaction | equation | compartment | EC | gene rule | PMID
dTTP:alpha-D-glucose-1-phosphate thymidylyltransferase | Glucose-1-phosphate + TTP ⇌ PPi + dTDPglucose | cytosol | 2.7.7.24 | rfbA | -
dTDPglucose 4,6-hydro-lyase | dTDPglucose → H2O + dTDP-4-oxo-6-deoxy-D-glucose | cytosol | 4.2.1.46 | rfbB | -
dTDP-4-dehydro-6-deoxy-D-glucose 3,5-epimerase | dTDP-4-oxo-6-deoxy-D-glucose ⇌ dTDP-4-oxo-L-rhamnose | cytosol | 5.1.3.13 | CGL_RS01735 | -
dTDP-6-deoxy-L-mannose:NADP+ 4-oxidoreductase | NADP + dTDP-rhamnose ⇌ NADPH + H+ + dTDP-4-oxo-L-rhamnose | cytosol | 1.1.1.133 | CGL_RS01735 | -
1D-myo-Inositol 3-phosphate phosphohydrolase | H2O + Inositol 3-phosphate → Phosphate + L-Inositol | cytosol | 3.1.3.25 | CGL_RS09500 | -
myo-Inositol:NAD+ 2-oxidoreductase | NAD + L-Inositol ⇌ NADH + H+ + 2-Inosose | cytosol | 1.1.1.18 | iolG and CGL_RS00875 and CGL_RS00895 and CGL_RS00860 | -

Genes: CGL_RS01735, rfbB, iolG, CGL_RS00875, CGL_RS00895, CGL_RS00860, rfbA, CGL_RS09500